180_genome (pavan-kumar-s/community_modelling): L-methionine degradation III
Organism: an organism or community that the file does not name
18 reactions and 8 genes.

- H+ + Pyruvate + TPP -> CO2 + 2-Hydroxyethyl-ThPP in the cytosol. pyruvate:thiamin diphosphate acetaldehydetransferase (decarboxylating) (EC 2.2.1.6, 4.1.3.18), encoded by (NODE_1_1509617_1507902 or NODE_1_549108_547549 or NODE_2_61797_60853) and NODE_2_60617_59652.
- NAD + Ethanol <-> H+ + NADH + Acetaldehyde in the cytosol. Ethanol:NAD+ oxidoreductase (EC 1.1.1.1), encoded by NODE_1_1233356_1230774.
- NAD + Glycerol <-> H+ + NADH + D-Glyceraldehyde in the cytosol. Glycerol:NAD+ oxidoreductase (EC 1.1.1.1), encoded by NODE_1_1233356_1230774 or NODE_1_853957_853154.
- NAD + Retinol <-> H+ + NADH + Retinal in the cytosol. Retinol:NAD+ oxidoreductase (EC 1.1.1.1), encoded by NODE_1_1233356_1230774 or NODE_1_83723_84520.
- H+ + NADH + Propanal <-> NAD + Optal in the cytosol. Propane-1,3-diol:NAD+ 1-oxidoreductase (EC 1.1.1.1), encoded by NODE_1_1233356_1230774 or NODE_1_1749470_1748298.
- NAD + 2-phenylethanol <-> H+ + NADH + alpha-Tolualdehyde in the cytosol. Phenylethylalcohol:NAD+ oxidoreductase (EC 1.1.1.1), encoded by NODE_1_1233356_1230774.
- NAD + Tyrosol <-> H+ + NADH + 4-Hydroxyphenylacetaldehyde in the cytosol. 4-Hydroxyphenylethanol:NAD+ oxidoreductase (EC 1.1.1.1), encoded by NODE_1_1233356_1230774.
- NAD + 5beta-Cholestane-3alpha,7alpha,26-triol <-> H+ + NADH + 3alpha,7alpha-Dihydroxy-5beta-cholestan-26-al in the cytosol. rxn03282 (EC 1.1.1.1), encoded by NODE_1_1233356_1230774.
- NAD + 3,4-Dihydroxyphenylethyleneglycol <-> H+ + NADH + 3,4-Dihydroxymandelaldehyde in the cytosol. 3,4-Dihydroxyphenylethyleneglycol:NAD+ oxidoreductase (EC 1.1.1.1), encoded by NODE_1_1233356_1230774.
- NAD + Isoamyl alcohol <-> H+ + NADH + 3-Methylbutanal in the cytosol. 3-Methylbutanol:NAD(P) oxidoreductase (EC 1.1.1.1), encoded by NODE_1_1233356_1230774.
- NAD + 1-Naphthalenemethanol <-> H+ + NADH + 1-Naphthaldehyde in the cytosol. 1-hydroxymethylnaphthalene:NAD+ oxidoreductase (EC 1.1.1.1), encoded by NODE_1_1233356_1230774.
- NAD + (2-Naphthyl)methanol <-> H+ + NADH + 2-Naphthaldehyde in the cytosol. (2-naphthyl)methanol:NAD+ oxidoreductase (EC 1.1.1.1), encoded by NODE_1_1233356_1230774.
- H+ + NADH + Chloral hydrate -> H2O + NAD + Trichloroethanol in the cytosol. Trichloroethanol:NAD+ oxidoreductase (EC 1.1.1.1), encoded by NODE_1_1233356_1230774.
- H+ + NADH + Aldophosphamide <-> NAD + Alcophosphamide in the cytosol. alcophosphamide:NAD+ oxidoreductase (EC 1.1.1.1), encoded by NODE_1_1233356_1230774.
- NAD + 2-Phenyl-1,3-propanediol monocarbamate <-> H+ + NADH + 3-Carbamoyl-2-phenylpropionaldehyde in the cytosol. 2-phenyl-1,3-propanediol monocarbamate:NAD+ oxidoreductase (EC 1.1.1.1), encoded by NODE_1_1233356_1230774.
- NAD + 4-Hydroxy-5-phenyltetrahydro-1,3-oxazin-2-one <-> H+ + NADH + 5-Phenyl-1,3-oxazinane-2,4-dione in the cytosol. 4-hydroxy-5-phenyltetrahydro-1,3-oxazin-2-one:NAD+ oxidoreductase (EC 1.1.1.1), encoded by NODE_1_1233356_1230774.
- NAD + trans-3-Chloro-2-propene-1-ol <-> H+ + NADH + 3-Chloroallyl aldehyde in the cytosol. trans-3-Chloro-2-propene-1-ol:NAD+ oxidoreductase (EC 1.1.1.1), encoded by NODE_1_1233356_1230774.
- NAD + cis-3-Chloro-2-propene-1-ol <-> H+ + NADH + cis-3-Chloroallyl aldehyde in the cytosol. cis-3-Chloro-2-propene-1-ol:NAD+ oxidoreductase (EC 1.1.1.1), encoded by NODE_1_1233356_1230774.